# Cardiolipin Biosynthesis CL(15:0/a-25:0/a-25:0/a-25:0) (SMP0222853)

Organism: Homo sapiens
Category: Metabolite Pathway / Metabolic

## Reactions among these elements
1. Dihydroxyacetone phosphate + NADH => Glycerol 3-phosphate + NAD; catalyst: Glycerol-3-phosphate dehydrogenase [NAD(+)], cytoplasmic (GPD1)
2. CDP-DG(15:0/15:0) + Glycerol 3-phosphate => PGP(15:0/15:0) + Cytidine monophosphate; catalyst: CDP-diacylglycerol--glycerol-3-phosphate 3-phosphatidyltransferase, mitochondrial

## Proteins
Glycerol-3-phosphate dehydrogenase [NAD(+)], cytoplasmic (GPD1, P21695); 1-Acyl-sn-glycerol-3-phosphate acyltransferase epsilon (AGPAT5, Q9NUQ2); Phosphatidate cytidylyltransferase 2 (CDS2, O95674); CDP-diacylglycerol--glycerol-3-phosphate 3-phosphatidyltransferase, mitochondrial (PGS1, Q32NB8); Phosphatidylglycerophosphatase and protein-tyrosine phosphatase 1 (PTPMT1, Q8WUK0); Cardiolipin synthase (CRLS1, Q9UJA2); Glycerol-3-phosphate acyltransferase

## Genes in the diagram
GPAM

## Metabolites
CDP-DG(15:0/15:0); Coenzyme A; Cytidine monophosphate; Cytidine triphosphate; Dihydroxyacetone phosphate; Glycerol 3-phosphate; Hydrogen Ion; LysoPA(15:0/0:0); NAD; NADH; Oleoyl-CoA; PA(15:0/15:0); PG(16:0/16:0); PGP(15:0/15:0); Phosphate; Pyrophosphate; Tetradecanoyl-CoA ; Water

## Description
Cardiolipin (CL) is an important component of the inner mitochondrial membrane where it constitutes about 20% of the total lipid composition. It is essential for the optimal function of numerous enzymes that are involved in mitochondrial energy metabolism (Wikipedia). Cardiolipin biosynthesis occurs mainly in the mitochondria, but there also exists an alternative synthesis route for CDP-diacylglycerol that takes place in the endoplasmic reticulum. This second route may supplement this pathway. All membrane-localized enzymes are coloured dark green in the image. First, dihydroxyacetone phosphate (or glycerone phosphate) from glycolysis is used by the cytosolic enzyme glycerol-3-phosphate dehydrogenase [NAD(+)] to synthesize sn-glycerol 3-phosphate. Second, the mitochondrial outer membrane enzyme glycerol-3-phosphate acyltransferase esterifies an acyl-group to the sn-1 position of sn-glycerol 3-phosphate to form 1-acyl-sn-glycerol 3-phosphate (lysophosphatidic acid or LPA). Third, the enzyme 1-acyl-sn-glycerol-3-phosphate acyltransferase converts LPA into phosphatidic acid (PA or 1,2-diacyl-sn-glycerol 3-phosphate) by esterifying an acyl-group to the sn-2 position of the glycerol backbone. PA is then transferred to the inner mitochondrial membrane to continue cardiolipin synthesis. Fourth, magnesium-dependent phosphatidate cytidylyltransferase catalyzes the conversion of PA into CDP-diacylglycerol. Fifth, CDP-diacylglycerol--glycerol-3-phosphate 3-phosphatidyltransferase synthesizes phosphatidylglycerophosphate (PGP). Sixth, phosphatidylglycerophosphatase and protein-tyrosine phosphatase dephosphorylates PGP to form phosphatidylglycerol (PG). Last, cardiolipin synthase catalyzes the synthesis of cardiolipin by transferring a phosphatidyl group from a second CDP-diacylglycerol to PG. It requires a divalent metal cation cofactor.

## References
PMID 16678169, PMID 21173190, PMID 22409430, PMID 16460752, PMID 24549054, PMID 7772607, PMID 14702039, PMID 17974005